Cardiolipin Biosynthesis CL(16:0/20:5(5Z,8Z,11Z,14Z,17Z)/16:1(9Z)/16:1(9Z)) (SMP0207577)

Organism: Homo sapiens
Category: Metabolite Pathway / Metabolic

Reactions among these elements
1. Dihydroxyacetone phosphate + NADH => Glycerol 3-phosphate + NAD; enzyme: Glycerol-3-phosphate dehydrogenase [NAD(+)], cytoplasmic (GPD1)
2. CDP-DG(16:0/20:5(5Z,8Z,11Z,14Z,17Z)) + Glycerol 3-phosphate => PGP(16:0/20:5(5Z,8Z,11Z,14Z,17Z)) + Cytidine monophosphate; enzyme: CDP-diacylglycerol--glycerol-3-phosphate 3-phosphatidyltransferase, mitochondrial
3. LysoPA(16:0/0:0) + Eicosapentaenoyl-CoA => Coenzyme A + PA(16:0/20:5(5Z,8Z,11Z,14Z,17Z)); enzyme: 1-Acyl-sn-glycerol-3-phosphate acyltransferase epsilon

Proteins
Glycerol-3-phosphate dehydrogenase [NAD(+)], cytoplasmic (GPD1, P21695); 1-Acyl-sn-glycerol-3-phosphate acyltransferase epsilon (AGPAT5, Q9NUQ2); Phosphatidate cytidylyltransferase 2 (CDS2, O95674); CDP-diacylglycerol--glycerol-3-phosphate 3-phosphatidyltransferase, mitochondrial (PGS1, Q32NB8); Phosphatidylglycerophosphatase and protein-tyrosine phosphatase 1 (PTPMT1, Q8WUK0); Cardiolipin synthase (CRLS1, Q9UJA2); Glycerol-3-phosphate acyltransferase

Genes in the diagram
GPAM

Metabolites
CDP-DG(16:0/20:5(5Z,8Z,11Z,14Z,17Z)); CDP-DG(16:1(9Z)/16:1(9Z)); Coenzyme A; Cytidine monophosphate; Cytidine triphosphate; Dihydroxyacetone phosphate; Eicosapentaenoyl-CoA; Glycerol 3-phosphate; Hydrogen Ion; LysoPA(16:0/0:0); NAD; NADH; PA(16:0/20:5(5Z,8Z,11Z,14Z,17Z)); PG(16:0/16:0); PGP(16:0/20:5(5Z,8Z,11Z,14Z,17Z)); Phosphate; Pyrophosphate; Water

Summary
Cardiolipin (CL) is an important component of the inner mitochondrial membrane where it constitutes about 20% of the total lipid composition. It is essential for the optimal function of numerous enzymes that are involved in mitochondrial energy metabolism (Wikipedia). Cardiolipin biosynthesis occurs mainly in the mitochondria, but there also exists an alternative synthesis route for CDP-diacylglycerol that takes place in the endoplasmic reticulum. This second route may supplement this pathway. All membrane-localized enzymes are coloured dark green in the image. First, dihydroxyacetone phosphate (or glycerone phosphate) from glycolysis is used by the cytosolic enzyme glycerol-3-phosphate dehydrogenase [NAD(+)] to synthesize sn-glycerol 3-phosphate. Second, the mitochondrial outer membrane enzyme glycerol-3-phosphate acyltransferase esterifies an acyl-group to the sn-1 position of sn-glycerol 3-phosphate to form 1-acyl-sn-glycerol 3-phosphate (lysophosphatidic acid or LPA). Third, the enzyme 1-acyl-sn-glycerol-3-phosphate acyltransferase converts LPA into phosphatidic acid (PA or 1,2-diacyl-sn-glycerol 3-phosphate) by esterifying an acyl-group to the sn-2 position of the glycerol backbone. PA is then transferred to the inner mitochondrial membrane to continue cardiolipin synthesis. Fourth, magnesium-dependent phosphatidate cytidylyltransferase catalyzes the conversion of PA into CDP-diacylglycerol. Fifth, CDP-diacylglycerol--glycerol-3-phosphate 3-phosphatidyltransferase synthesizes phosphatidylglycerophosphate (PGP). Sixth, phosphatidylglycerophosphatase and protein-tyrosine phosphatase dephosphorylates PGP to form phosphatidylglycerol (PG). Last, cardiolipin synthase catalyzes the synthesis of cardiolipin by transferring a phosphatidyl group from a second CDP-diacylglycerol to PG. It requires a divalent metal cation cofactor.

References
PMID 16678169, PMID 21173190, PMID 22409430, PMID 18238778, PMID 24549054, PMID 7772607, PMID 14702039, PMID 17974005